One subsystem of SRR9205911.asm1 (Gibbons-Lab/2021_microbiome_course_data), a genome-scale metabolic model of an organism or community that the file does not name: 3 reactions and 3 genes.
The model file names no subsystems; reactions are grouped by the subsystem or pathway that their identifiers have in BiGG, VMH, KEGG or MetaCyc, so a group may be only a fragment of its pathway.

- Calcium [cytosol] + Sodium [extracellular space] <-> Calcium [extracellular space] + Sodium [cytosol]. CAt6, encoded by k141_1_25.
- Beta D-Galactose [extracellular space] + H+ [extracellular space] -> Beta D-Galactose [cytosol] + H+ [cytosol]. GALt2_3, no gene assigned.
- H+ [extracellular space] + Sodium [extracellular space] -> H+ [cytosol] + Sodium [cytosol]. NAt6, encoded by k141_43_26 or k141_59_14.

Subsystem: Secondary transporters